# Cardiolipin Biosynthesis CL(a-13:0/i-12:0/i-15:0/i-15:0)[rac] (SMP0375652)

Organism: Homo sapiens
Category: Metabolite Pathway / Metabolic

## Description
Cardiolipin (CL) is an important component of the inner mitochondrial membrane where it constitutes about 20% of the total lipid composition. It is essential for the optimal function of numerous enzymes that are involved in mitochondrial energy metabolism (Wikipedia). Cardiolipin biosynthesis occurs mainly in the mitochondria, but there also exists an alternative synthesis route for CDP-diacylglycerol that takes place in the endoplasmic reticulum. This second route may supplement this pathway. All membrane-localized enzymes are coloured dark green in the image. First, dihydroxyacetone phosphate (or glycerone phosphate) from glycolysis is used by the cytosolic enzyme glycerol-3-phosphate dehydrogenase [NAD(+)] to synthesize sn-glycerol 3-phosphate. Second, the mitochondrial outer membrane enzyme glycerol-3-phosphate acyltransferase esterifies an acyl-group to the sn-1 position of sn-glycerol 3-phosphate to form 1-acyl-sn-glycerol 3-phosphate (lysophosphatidic acid or LPA). Third, the enzyme 1-acyl-sn-glycerol-3-phosphate acyltransferase converts LPA into phosphatidic acid (PA or 1,2-diacyl-sn-glycerol 3-phosphate) by esterifying an acyl-group to the sn-2 position of the glycerol backbone. PA is then transferred to the inner mitochondrial membrane to continue cardiolipin synthesis. Fourth, magnesium-dependent phosphatidate cytidylyltransferase catalyzes the conversion of PA into CDP-diacylglycerol. Fifth, CDP-diacylglycerol--glycerol-3-phosphate 3-phosphatidyltransferase synthesizes phosphatidylglycerophosphate (PGP). Sixth, phosphatidylglycerophosphatase and protein-tyrosine phosphatase dephosphorylates PGP to form phosphatidylglycerol (PG). Last, cardiolipin synthase catalyzes the synthesis of cardiolipin by transferring a phosphatidyl group from a second CDP-diacylglycerol to PG. It requires a divalent metal cation cofactor.

## Reactions among these elements
1. Dihydroxyacetone phosphate + NADH => Glycerol 3-phosphate + NAD; catalysed by Glycerol-3-phosphate dehydrogenase [NAD(+)], cytoplasmic (GPD1)
2. Anteisotridecanoyl-CoA + Glycerol 3-phosphate => Coenzyme A + LysoPA(a-13:0/0:0); catalysed by Glycerol-3-phosphate acyltransferase (GPAM)
3. LysoPA(a-13:0/0:0) + Isododecanoyl-CoA => PA(a-13:0/i-12:0) + Coenzyme A; catalysed by 1-Acyl-sn-glycerol-3-phosphate acyltransferase epsilon (AGPAT5)
4. Cytidine triphosphate + PA(a-13:0/i-12:0) => Pyrophosphate + CDP-DG(a-13:0/i-12:0); catalysed by Phosphatidate cytidylyltransferase 2 (CDS2)
5. CDP-DG(a-13:0/i-12:0) + Glycerol 3-phosphate => PGP(a-13:0/i-12:0) + Cytidine monophosphate; catalysed by CDP-diacylglycerol--glycerol-3-phosphate 3-phosphatidyltransferase, mitochondrial (PGS1)

## Proteins
Glycerol-3-phosphate dehydrogenase [NAD(+)], cytoplasmic (GPD1, P21695); 1-Acyl-sn-glycerol-3-phosphate acyltransferase epsilon (AGPAT5, Q9NUQ2); Phosphatidate cytidylyltransferase 2 (CDS2, O95674); CDP-diacylglycerol--glycerol-3-phosphate 3-phosphatidyltransferase, mitochondrial (PGS1, Q32NB8); Phosphatidylglycerophosphatase and protein-tyrosine phosphatase 1 (PTPMT1, Q8WUK0); Cardiolipin synthase (CRLS1, Q9UJA2); Glycerol-3-phosphate acyltransferase

## Genes in the diagram
GPAM

## Metabolites
Anteisotridecanoyl-CoA; CDP-DG(a-13:0/i-12:0); CDP-DG(i-15:0/i-15:0); Coenzyme A; Cytidine monophosphate; Cytidine triphosphate; Dihydroxyacetone phosphate; Glycerol 3-phosphate; Hydrogen Ion; Isododecanoyl-CoA; LysoPA(a-13:0/0:0); NAD; NADH; PA(a-13:0/i-12:0); PG(16:0/16:0); PGP(a-13:0/i-12:0); Phosphate; Pyrophosphate; Water

## References
PMID 16678169, PMID 21173190, PMID 22409430, PMID 16460752, PMID 24549054, PMID 7772607, PMID 14702039, PMID 17974005